fatty acid beta-oxidation VI (peroxisome) in Brevibacterium linens
Subsystem of Brevibacterium_linens_Metacyc (JunGeng/Microbiota-D3), a genome-scale metabolic model of Brevibacterium linens. It holds 6 reactions and 9 genes.

- ATP + CoA + CPD66-39 => AMP + diphosphate + Saturated-Fatty-Acyl-CoA in the system. fatty acid:CoA ligase (AMP-forming);Long-chain-fatty-acid--CoA ligase 5;fatty acid-CoA ligase;Long-chain-fatty-acid--CoA ligase ACSBG1;short chain acyl-CoA synthetase;Long-chain-fatty-acid--CoA ligase 6;fatty acyl-CoA synthetase;Long-chain-fatty-acid--CoA ligase 3;2,3,4-saturated fatty acyl-CoA ligase;long-chain acyl-CoA synthetase;Long-chain-fatty-acid--CoA ligase ACSBG2;Long-chain-fatty-acid--CoA ligase 4 (EC 6.2.1.3), encoded by WP_062242428.1 or WP_062860741.1 or WP_062861358.1 or WP_062862735.1.
- oxygen + Saturated-Fatty-Acyl-CoA => hydrogen peroxide + trans-2,3-dehydroacyl-CoA in the system. acyl-CoA oxidase;acyl coA oxidase;fatty acyl-CoA oxidase;fatty-acyl coenzyme A oxidase;acyl-coenzyme A oxidase;branched chain fatty acyl-CoA oxidase (EC 1.3.3.6), encoded by WP_062244374.1 or WP_062860989.1 or WP_062861678.1.
- trans-2,3-dehydroacyl-CoA + H2O => (3S)-3-hydroxyacyl-CoA in the system. enoyl-CoA hydratase;(3S)-3-hydroxyacyl-CoA hydro-lyase;2-enoyl-CoA hydratase;Enoyl-CoA hydratase, mitochondrial (EC 4.2.1.17), encoded by WP_062861214.1.
- (3S)-3-hydroxyacyl-CoA + NAD+ => 3-KETOACYL-COA + NADH + H+ in the system. 3-hydroxyacyl-CoA dehydrogenase;(S)-3-hydroxyacyl-CoA:NAD+ oxidoreductase;Hydroxyacyl-coenzyme A dehydrogenase, mitochondrial;3S-hydroxyacyl-CoA dehydrogenase;3-hydroxyacyl-CoA dehydrogenase type-2 (EC 1.1.1.35), encoded by WP_062861214.1.
- D-3-HYDROXYACYL-COA <=> trans-2,3-dehydroacyl-CoA + H2O in the system. trans-2-enoyl-CoA hydratase 2;D-3-hydroxyacyl-CoA hydro-lyase;D-specific enoyl-CoA hydratase;(R)-specific enoyl-CoA hydratase (EC 4.2.1.119), encoded by WP_062860875.1.
- D-3-HYDROXYACYL-COA + NAD+ => 3-KETOACYL-COA + NADH + H+ in the system. 3R-hydroxyacyl-CoA dehydrogenase;3-hydroxyacyl-CoA dehydrogenase, encoded by WP_062860875.1. PMID 20558530.

Genes: WP_062861214.1, WP_062242428.1, WP_062860741.1, WP_062861358.1, WP_062862735.1, WP_062860875.1, WP_062244374.1, WP_062860989.1, WP_062861678.1